One subsystem of KBase model GCF_000009545.1, a genome-scale metabolic model of Streptococcus uberis 0140J: 19 reactions and 27 genes.
The model file names no subsystems; reactions are grouped by the subsystem or pathway that their identifiers have in BiGG, VMH, KEGG or MetaCyc, so a group may be only a fragment of its pathway.

- ATP + Oxaloacetate -> ADP + CO2 + Phosphoenolpyruvate in the cytosol. ATP:oxaloacetate carboxy-lyase (transphosphorylating;phosphoenolpyruvate-forming) (EC 4.1.1.49), encoded by SUB_RS07915.
- ATP + Pyruvate <-> ADP + Phosphoenolpyruvate + H+ in the cytosol. ATP:pyruvate 2-O-phosphotransferase (EC 2.7.1.40), encoded by SUB_RS05025.
- 2-Phospho-D-glycerate <-> H2O + Phosphoenolpyruvate in the cytosol. 2-phospho-D-glycerate hydro-lyase (phosphoenolpyruvate-forming) (EC 4.2.1.11), encoded by SUB_RS03350.
- H2O + Salicin-6P -> beta-D-Glucose 6-phosphate + Saligenin in the cytosol. Salicin 6-phosphate glucohydrolase (EC 3.2.1.86), encoded by SUB_RS04095 and SUB_RS04360 and SUB_RS04235 and SUB_RS07895 and SUB_RS04255 and SUB_RS01115 and SUB_RS01620 and SUB_RS04560 and SUB_RS04220.
- beta-D-Glucose 6-phosphate <-> D-fructose-6-phosphate in the cytosol. beta-D-Glucose 6-phosphate ketol-isomerase (EC 5.3.1.9), encoded by SUB_RS08490.
- ATP + beta-D-Glucose <-> ADP + H+ + beta-D-Glucose 6-phosphate in the cytosol. ATP:beta-D-glucose 6-phosphotransferase (EC 2.7.1.1, 2.7.1.2), encoded by SUB_RS06490.
- D-glucose-6-phosphate <-> beta-D-Glucose 6-phosphate in the cytosol. alpha-D-Glucose 6-phosphate ketol-isomerase (EC 5.1.3.15, 5.3.1.9), encoded by SUB_RS08490.
- NAD + Phosphate + Glyceraldehyde3-phosphate <-> NADH + H+ + 1,3-Bisphospho-D-glycerate in the cytosol. D-Glyceraldehyde-3-phosphate:NAD+ oxidoreductase(phosphorylating) (EC 1.2.1.12, 1.2.1.59), encoded by SUB_RS08130.
- ATP + 3-Phosphoglycerate <-> ADP + 1,3-Bisphospho-D-glycerate in the cytosol. ATP:3-phospho-D-glycerate 1-phosphotransferase (EC 2.7.2.3), encoded by SUB_RS08125.
- NAD + L-Lactate <-> NADH + Pyruvate + H+ in the cytosol. (S)-Lactate:NAD+ oxidoreductase (EC 1.1.1.27), encoded by SUB_RS04435.
- Pyruvate + TPP + H+ -> CO2 + 2-Hydroxyethyl-ThPP in the cytosol. pyruvate:thiamin diphosphate acetaldehydetransferase (decarboxylating) (EC 1.2.4.1, 2.2.1.6, 4.1.1.1), encoded by SUB_RS05590.
- Glyceraldehyde3-phosphate <-> Glycerone-phosphate in the cytosol. D-glyceraldehyde-3-phosphate aldose-ketose-isomerase (EC 5.3.1.1), encoded by SUB_RS03110.
- ADPglucose + glycogen(n-1) <-> ADP + Glycogen in the cytosol. glycogen synthase (ADPGlc) (EC 2.4.1.21), encoded by SUB_RS03395.
- Acetyl-CoA + Dihydrolipoamide <-> CoA + S-Acetyldihydrolipoamide in the cytosol. acetyl-CoA:enzyme N6-(dihydrolipoyl)lysine S-acetyltransferase (EC 2.3.1.12), encoded by SUB_RS05530.
- H2O + Arbutin-6P -> Quinol + beta-D-Glucose 6-phosphate in the cytosol. Arbutin 6-phosphate glucohydrolase (EC 3.2.1.86), encoded by SUB_RS04095 and SUB_RS04360 and SUB_RS04235 and SUB_RS07895 and SUB_RS01115 and SUB_RS04255 and SUB_RS01620 and SUB_RS04560 and SUB_RS04220.
- 2-Phospho-D-glycerate <-> 3-Phosphoglycerate in the cytosol. 2-Phospho-D-glycerate 2,3-phosphomutase (EC 5.4.2.1, 5.4.2.11, 5.4.2.12), encoded by SUB_RS06315.
- NAD + Ethanol <-> NADH + H+ + Acetaldehyde in the cytosol. Ethanol:NAD+ oxidoreductase (EC 1.1.1.1, 1.1.1.71), encoded by SUB_RS05410 and SUB_RS00390 and SUB_RS00645.
- Glucose-1-phosphate <-> D-glucose-6-phosphate in the cytosol. alpha-D-Glucose 1-phosphate 1,6-phosphomutase (EC 5.4.2.2, 5.4.2.5), encoded by SUB_RS04760.
- H2O + NADP + Glyceraldehyde3-phosphate -> NADPH + 2 H+ + 3-Phosphoglycerate in the cytosol. D-glyceraldehyde 3-phosphate:NADP+ oxidoreductase (EC 1.2.1.9), encoded by SUB_RS06110.

Subsystem: Glycolysis / Gluconeogenesis